1618916.0 (lanl/friendlyNets): Cysteine and methionine metabolism
Organism: Parcubacteria group bacterium GW2011_GWC1_45_9
4 reactions and 3 genes.
The model file names no subsystems; reactions are grouped by the subsystem or pathway that their identifiers have in BiGG, VMH, KEGG or MetaCyc, so a group may be only a fragment of its pathway.

1. ATP:L-methionine S-adenosyltransferase (rxn00126_c0), EC 2.5.1.6
   L-Methionine + H2O + ATP → S-Adenosyl-L-methionine + Phosphate + PPi + H+  (cytosol)
   Genes: MBI4127595.1

2. L-methionine:oxidized-thioredoxin S-oxidoreductase (rxn06077_c0), EC 1.8.4.13, 1.8.4.14
   H2O + L-Methionine + trdox ⇌ L-Methionine S-oxide + trdrd  (cytosol)
   Genes: MBI4127882.1

3. S-Adenosylmethioninamine:putrescine 3-aminopropyltransferase (rxn01406_c0), EC 2.5.1.16
   Putrescine + S-Adenosylmethioninamine → 5-Methylthioadenosine + Spermidine + H+  (cytosol)
   Genes: MBI4128217.1

4. 5-Methyltetrahydrofolate:L-homocysteine S-methyltransferase (rxn00693_c0), EC 2.1.1.13
   L-Methionine + Tetrahydrofolate → Homocysteine + 5-Methyltetrahydrofolate  (cytosol)

Genes: MBI4127595.1, MBI4127882.1, MBI4128217.1